Pathway: Galactose metabolism - Brucella abortus BER
KEGG pathway babs00052
Organism: Brucella abortus BER (Prokaryotes > Bacteria > Alphaproteobacteria > Brucella)
The steps and any description are KEGG's general ones. This genome's genes are matched to them by orthology.
Class: Metabolism > Carbohydrate metabolism

Galactose degradation, Leloir pathway, galactose => alpha-D-glucose-1P (module M00632, partly present):
1) D-Galactose <=> alpha-D-Galactose (R10619, EC 5.1.3.3). Catalysed by aldose 1-epimerase: galm (DK51_604).
2) alpha-D-Galactose => alpha-D-Galactose 1-phosphate. Reaction R01092. No gene is listed for this step.
3) alpha-D-Galactose 1-phosphate + UDP-glucose <=> UDP-alpha-D-galactose + D-Glucose 1-phosphate. Reaction R00955. No gene is listed for this step.
4) UDP-alpha-D-galactose <=> UDP-glucose. UDP-glucose <=> UDP-alpha-D-galactose (R00291, EC 5.1.3.2). Catalysed by UDP-glucose 4-epimerase: galE (DK51_403).

Further reactions:
* 2-Dehydro-3-deoxy-D-galactonate => 2-Dehydro-3-deoxy-6-phospho-D-galactonate. ATP + 2-Dehydro-3-deoxy-D-galactonate <=> ADP + 2-Dehydro-3-deoxy-6-phospho-D-galactonate (R03387, EC 2.7.1.58). Catalysed by 2-dehydro-3-deoxygalactonokinase: DK51_2876.
* 2-Dehydro-3-deoxy-6-phospho-D-galactonate => D-Glyceraldehyde 3-phosphate. 2-Dehydro-3-deoxy-6-phospho-D-galactonate <=> Pyruvate + D-Glyceraldehyde 3-phosphate (R01064, EC 4.1.2.21). Catalysed by 2-dehydro-3-deoxyphosphogalactonate aldolase: DK51_2877.
* D-Galactose => D-Galactono-1,4-lactone. D-Galactose + NAD+ <=> D-Galactono-1,4-lactone + NADH + H+ (R01094, EC 1.1.1.48). Catalysed by D-galactose 1-dehydrogenase: DK51_2874.
* D-Galactose => D-Galactono-1,4-lactone. D-Galactose + NADP+ <=> D-Galactono-1,4-lactone + NADPH + H+ (R01097, EC 1.1.1.48). Catalysed by D-galactose 1-dehydrogenase: DK51_2874.
* alpha-D-Glucose <=> alpha-D-Glucose 6-phosphate. ATP + alpha-D-Glucose <=> ADP + alpha-D-Glucose 6-phosphate (R01786, EC 2.7.1.2). Catalysed by glucokinase: glk (DK51_2774).
* D-Glucose 1-phosphate <=> UDP-glucose. UTP + D-Glucose 1-phosphate <=> Diphosphate + UDP-glucose (R00289, EC 2.7.7.9). Catalysed by UTP--glucose-1-phosphate uridylyltransferase: galU (DK51_2547).
* D-Glucose 1-phosphate <=> alpha-D-Glucose 6-phosphate (R00959, EC 5.4.2.2). Catalysed by phosphoglucomutase: pgm (DK51_1391).
